One subsystem of Akkermansia muciniphila ATCC BAA-835 (cgj-tang/MAMBO_MCMC_run), a genome-scale metabolic model of Akkermansia muciniphila: 8 reactions and 10 genes.
The model file names no subsystems; reactions are grouped by the subsystem or pathway that their identifiers have in BiGG, VMH, KEGG or MetaCyc, so a group may be only a fragment of its pathway.

1. cytochrome oxidase bd (ubiquinol-8: 2 protons), EC 1.10.3.14
   2 H+ [cytosol] + 0.5 O2 [cytosol] + Ubiquinol-8 [cytosol] => H2O [cytosol] + 2 H+ [extracellular] + Ubiquinone-8 [cytosol]
   Genes: (349741.23.peg.2005 and 349741.23.peg.2004) or 349741.23.peg.1161

2. hydrogenase (ubiquinone-8: 2 protons), EC 1.12.99.6
   Hydrogen [cytosol] + 2 H+ [cytosol] + Ubiquinone-8 [cytosol] => 2 H+ [extracellular] + Ubiquinol-8 [cytosol]
   Genes: (349741.23.peg.2534 and 349741.23.peg.2533) or (349741.23.peg.2005 and 349741.23.peg.2535)

3. Hydrogenase (Demethylmenaquinone-8: 2 protons), EC 1.12.99.6
   2-Demethylmenaquinone 8 + Hydrogen => 2-Demethylmenaquinol 8  (cytosol)
   Genes: 349741.23.peg.2534 and 349741.23.peg.2533

4. D-lactate dehydrogenase, EC 1.1.2.4
   (R)-lactate + Ubiquinone-8 => pyruvate + Ubiquinol-8  (cytosol)
   Genes: 349741.23.peg.909

5. pyruvate oxidase, EC 1.2.2.2
   H2O + pyruvate + Ubiquinone-8 => acetate + CO2 + Ubiquinol-8  (cytosol)
   Genes: 349741.23.peg.256

6. succinate dehyrdogenase, EC 1.3.99.1
   FADH2 + Ubiquinone-8 <=> FAD + Ubiquinol-8  (cytosol)
   Genes: 349741.23.peg.1159 and 349741.23.peg.1160

7. fumarate reductase, EC 1.3.99.1
   Fumarate + Ubiquinol-8 => Ubiquinone-8 + Succinate  (cytosol)

8. succinate dehydrogenase (irreversible), EC 1.3.5.2
   Ubiquinone-8 + Succinate => Fumarate + Ubiquinol-8  (cytosol)
   Genes: (349741.23.peg.1159 and 349741.23.peg.1160) or 349741.23.peg.1160

Subsystem: Oxidative Phosphorylation